One subsystem of KBase model GCF_001558935.1, a genome-scale metabolic model of Citrobacter amalonaticus: 3 reactions and 5 genes.
The model file names no subsystems; reactions are grouped by the subsystem or pathway that their identifiers have in BiGG, VMH, KEGG or MetaCyc, so a group may be only a fragment of its pathway.

1. glycerol:NAD+ 2-oxidoreductase, EC 1.1.1.6
   NAD + Glycerol ⇌ NADH + H+ + Glycerone  (cytosol)
   Genes: AL524_RS04525
   KEGG R01034

2. ATP:glycerol 3-phosphotransferase, EC 2.7.1.30
   ATP + Glycerol ⇌ ADP + H+ + Glycerol-3-phosphate  (cytosol)
   Genes: AL524_RS04420
   KEGG R00847

3. Glycerol:NAD+ oxidoreductase, EC 1.1.1.-, 1.1.1.1, 1.1.1.21
   NAD + Glycerol ⇌ NADH + H+ + D-Glyceraldehyde  (cytosol)
   Genes: AL524_RS14165 and AL524_RS02225 and AL524_RS06465
   KEGG R01036

Genes: AL524_RS04525, AL524_RS04420, AL524_RS14165, AL524_RS02225, AL524_RS06465

Subsystem: Glycerolipid metabolism